Glutathione metabolism in Ostreococcus sp. 'lucimarinus'
Subsystem of Ostreococcus_'lucimarinus'_SEED_model (dengxiao01/model_contorl), a genome-scale metabolic model of Ostreococcus sp. 'lucimarinus'. It holds 7 reactions and 3 genes.
The model file names no subsystems; reactions are grouped by the subsystem or pathway that their identifiers have in BiGG, VMH, KEGG or MetaCyc, so a group may be only a fragment of its pathway.

1. glutathione:NADP+ oxidoreductase, EC 1.6.4.2, 1.8.1.7
   NADP + 2 GSH <-> NADPH + H+ + Oxidized glutathione  (cytosol_0)
   Genes: 29046

2. glutathione:NADP+ oxidoreductase, EC 1.6.4.2, 1.8.1.7
   NADP + 2 GSH <-> NADPH + H+ + Oxidized glutathione  (stroma_0)
   Genes: 29046

3. glutathione:NADP+ oxidoreductase, EC 1.6.4.2, 1.8.1.7
   NADP + 2 GSH <-> NADPH + H+ + Oxidized glutathione  (mitochondria_0)
   Genes: 29046

4. Isocitrate NADP plus oxidoreductase decarboxylating, EC 1.1.1.42
   NADP + D-threo-Isocitric acid -> NADPH + CO2 + 2-Oxoglutarate  (cytosol_0)
   Genes: 29641 or 47417

5. Isocitrate NADP plus oxidoreductase decarboxylating d0, EC 1.1.1.42
   NADP + D-threo-Isocitric acid -> NADPH + CO2 + 2-Oxoglutarate  (stroma_0)
   Genes: 29641 or 47417

6. Isocitrate NADP plus oxidoreductase decarboxylating m0, EC 1.1.1.42
   NADP + D-threo-Isocitric acid -> NADPH + CO2 + 2-Oxoglutarate  (mitochondria_0)
   Genes: 29641 or 47417

7. Isocitrate NADP plus oxidoreductase decarboxylating x0, EC 1.1.1.42
   NADP + D-threo-Isocitric acid -> NADPH + CO2 + 2-Oxoglutarate  (peroxisome_0)
   Genes: 29641 or 47417